One subsystem of EMBL GEMs Corynebacterium glucuronolyticum DSM 44120, a genome-scale metabolic model of Corynebacterium glucuronolyticum DSM 44120: 7 reactions and 9 genes.
The model file names no subsystems; reactions are grouped by the subsystem or pathway that their identifiers have in BiGG, VMH, KEGG or MetaCyc, so a group may be only a fragment of its pathway.

reaction | equation | compartment | EC | gene rule | PMID
Alanyl aminopeptidase (cys-gly) | Cys-Gly + H2O -> L-Cysteine + Glycine | cytosol | 3.4.13.18 | CGLUCO_RS08510 or WP_083318089.1 | -
Sulfate adenyltransferase | ATP + GTP + H2O + Sulfate -> Adenosine 5'-phosphosulfate + GDP + Phosphate + Diphosphate | cytosol | 2.7.7.4 | tuf or (cysD and CGLUCO_RS11655) | -
Adenylyl-sulfate kinase | Adenosine 5'-phosphosulfate + ATP -> ADP + H+ + 3'-Phosphoadenylyl sulfate | cytosol | 2.7.1.25 | cysD and CGLUCO_RS11655 | -
Phosphoadenylyl-sulfate reductase (thioredoxin) | 3'-Phosphoadenylyl sulfate + Reduced thioredoxin -> 2 H+ + Adenosine 3',5'-bisphosphate + Sulfite + Oxidized thioredoxin | cytosol | 1.8.4.8 | CGLUCO_RS11665 | -
3',5'-bisphosphate nucleotidase | H2O + Adenosine 3',5'-bisphosphate -> AMP + Phosphate | cytosol | 3.1.3.7 | CGLUCO_RS04070 | -
Serine O-acetyltransferase | Acetyl-CoA + L-Serine <-> O-Acetyl-L-serine + CoA | cytosol | 2.3.1.30 | epsC | -
Cysteine synthase | O-Acetyl-L-serine + Hydrogen sulfide -> Acetate + L-Cysteine + H+ | cytosol | 2.5.1.65 | WP_005388845.1 | -

Genes: cysD, CGLUCO_RS11655, CGLUCO_RS08510, WP_083318089.1, CGLUCO_RS04070, WP_005388845.1, CGLUCO_RS11665, tuf, epsC

Subsystem: Cysteine Metabolism